Riboflavin metabolism in Limosilactobacillus reuteri subsp. reuteri JCM 1112 = DSM 20016
Subsystem of Lactobacillus reuteri DSM 20016 (Tjmoutinho/Lactobacillus), a genome-scale metabolic model of Limosilactobacillus reuteri subsp. reuteri JCM 1112 = DSM 20016. It holds 8 reactions and 5 genes.
The model file names no subsystems; reactions are grouped by the subsystem or pathway that their identifiers have in BiGG, VMH, KEGG or MetaCyc, so a group may be only a fragment of its pathway.

1. D-ribulose 5-phosphate formate-lyase (L-3,4-dihydroxybutan-2-one 4-phosphate-forming), EC 4.1.99.12
   D-Ribulose5-phosphate => Formate + H+ + 3-4-dihydroxy-2-butanone4-phosphate  (cytosol)
   Genes: 557436_._4_._peg_._888 and 557436_._4_._peg_._888

2. 5-amino-6-(D-ribitylamino)uracil butanedionetransferase, EC 2.5.1.78
   4--1-D-Ribitylamino-5-aminouracil + 3-4-dihydroxy-2-butanone4-phosphate <=> 2 H2O + Phosphate + H+ + 6-7-Dimethyl-8--1-D-ribityllumazine  (cytosol)
   Genes: 557436_._4_._peg_._889

3. 6,7-Dimethyl-8-(1-D-ribityl)lumazine:6,7-dimethyl-8-(1-D-ribityl)lumazine 2,3-butanediyltransferase, EC 2.5.1.9
   H+ + 2 6-7-Dimethyl-8--1-D-ribityllumazine => Riboflavin + 4--1-D-Ribitylamino-5-aminouracil  (cytosol)
   Genes: 557436_._4_._peg_._887

4. ATP:riboflavin 5'-phosphotransferase, EC 2.7.1.26
   ATP + Riboflavin <=> ADP + FMN + H+  (cytosol)
   Genes: 557436_._4_._peg_._713 and 557436_._4_._peg_._713

5. ATP:FMN adenylyltransferase, EC 2.7.7.2
   ATP + FMN => PPi + FAD  (cytosol)
   Genes: 557436_._4_._peg_._713 and 557436_._4_._peg_._713

6. GTP 7,8-8,9-dihydrolase (diphosphate-forming), EC 3.5.4.25
   3 H2O + GTP => PPi + Formate + 3 H+ + 2,5-Diamino-6-(5'-phosphoribosylamino)-4-pyrimidineone  (cytosol)
   Genes: 557436_._4_._peg_._888

7. 2,5-Diamino-6-hydroxy-4-(5-phosphoribosylamino)-pyrimidine 2-aminohydrolase, EC 3.5.4.26
   H2O + H+ + 2,5-Diamino-6-(5'-phosphoribosylamino)-4-pyrimidineone => NH3 + 5-Amino-6--5-phosphoribosylaminouracil  (cytosol)
   Genes: 557436_._4_._peg_._886 and 557436_._4_._peg_._886

8. 5-amino-6-(5-phosphoribitylamino)uracil:NADP+ 1'-oxidoreductase, EC 1.1.1.193
   NADP + 5-Amino-6--5-phosphoribitylaminouracil <=> NADPH + H+ + 5-Amino-6--5-phosphoribosylaminouracil  (cytosol)
   Genes: 557436_._4_._peg_._886 or 557436_._4_._peg_._886